Pathway: Lysine degradation - Rhizorhabdus wittichii DC-6
KEGG pathway sphd00310
Organism: Rhizorhabdus wittichii DC-6 (Prokaryotes > Bacteria > Alphaproteobacteria > Rhizorhabdus)
Projected from a reference pathway through KEGG orthologs, so not all of it need apply to this organism.
Class: Metabolism > Amino acid metabolism

## Reactions
- 5-Oxopentanoate <=> Glutarate. 5-Oxopentanoate + NAD+ + H2O <=> Glutarate + NADH + H+ (R02401, EC 1.2.1.20). Catalysed by succinate-semialdehyde dehydrogenase / glutarate-semialdehyde dehydrogenase: HY78_10240, gabD (HY78_10370), gabD (HY78_22050).
- Glutaryl-CoA => Crotonoyl-CoA. Glutaryl-CoA + Electron-transferring flavoprotein <=> Crotonoyl-CoA + Reduced electron-transferring flavoprotein + CO2 (R02488, EC 1.3.8.6). Catalysed by glutaryl-CoA dehydrogenase: HY78_22585.
- Crotonoyl-CoA => (S)-3-Hydroxybutanoyl-CoA. (S)-3-Hydroxybutanoyl-CoA <=> Crotonoyl-CoA + H2O (R03026, EC 4.2.1.17). Catalysed by enoyl-CoA hydratase: HY78_16570, HY78_23415.
- Acetoacetyl-CoA => Acetyl-CoA. 2 Acetyl-CoA <=> CoA + Acetoacetyl-CoA (R00238, EC 2.3.1.9). Catalysed by acetyl-CoA C-acetyltransferase: HY78_06090, HY78_06120, HY78_06260, HY78_11025, HY78_17625, HY78_23500, HY78_28920, HY78_16305, HY78_24790, HY78_16730, HY78_21485, HY78_17760, HY78_26385, HY78_18260, HY78_18395.
- L-Pipecolate => (S)-2,3,4,5-Tetrahydropyridine-2-carboxylate. (S)-2,3,4,5-Tetrahydropyridine-2-carboxylate <=> L-Pipecolate (R08414). Catalysed by L-pipecolate oxidase: HY78_16965.
- L-2-Aminoadipate 6-semialdehyde <=> L-2-Aminoadipate (R13037). Catalysed by L-aminoadipate-semialdehyde dehydrogenase: HY78_16970.
- [Dihydrolipoyllysine-residue succinyltransferase] S-glutaryldihydrolipoyllysine => Glutaryl-CoA. Glutaryl-CoA + Enzyme N6-(dihydrolipoyl)lysine <=> CoA + [Dihydrolipoyllysine-residue succinyltransferase] S-glutaryldihydrolipoyllysine (R02571, EC 2.3.1.61). Catalysed by 2-oxoglutarate dehydrogenase E2 component (dihydrolipoamide succinyltransferase): HY78_20085, HY78_22890.
- Enzyme N6-(dihydrolipoyl)lysine => Enzyme N6-(lipoyl)lysine. Enzyme N6-(dihydrolipoyl)lysine + NAD+ <=> Enzyme N6-(lipoyl)lysine + NADH + H+ (R07618, EC 1.8.1.4). Catalysed by dihydrolipoyl dehydrogenase: HY78_19745, HY78_20090, HY78_22800.
- (S)-5-Amino-3-oxohexanoic acid => Acetoacetate + L-3-Aminobutyryl-CoA. (S)-5-Amino-3-oxohexanoic acid + Acetyl-CoA <=> L-3-Aminobutyryl-CoA + Acetoacetate (R10564, EC 2.3.1.247). Catalysed by 3-keto-5-aminohexanoate cleavage enzyme: HY78_16735, HY78_22010.
- 4-Trimethylammoniobutanal => 4-Trimethylammoniobutanoate. 4-Trimethylammoniobutanal + NAD+ + H2O <=> 4-Trimethylammoniobutanoate + NADH + H+ (R03283, EC 1.2.1.3). Catalysed by aldehyde dehydrogenase (NAD+): HY78_17495, HY78_15620, HY78_21515, HY78_26190.
